One subsystem of ST_LMG18311 (SizheQiu/DLTKcat), a genome-scale metabolic model of an organism or community that the file does not name: 5 reactions and 4 genes.
The model file names no subsystems; reactions are grouped by the subsystem or pathway that their identifiers have in BiGG, VMH, KEGG or MetaCyc, so a group may be only a fragment of its pathway.

1. Glucose 6 phosphate isomerase, EC 5.1.3.15, 5.3.1.9
   D-Glucose 6-phosphate <-> beta-D-glucose 6-phosphate  (cytosol)
   Genes: stu0194

2. ribose 5 phosphate isomerase, EC 5.3.1.6
   alpha-D-Ribose 5-phosphate <-> D-Ribulose 5-phosphate  (cytosol)
   Genes: stu1121

3. ribulose 5 phosphate 3 epimerase, EC 5.1.3.1
   D-Ribulose 5-phosphate <-> D-Xylulose 5-phosphate  (cytosol)
   Genes: stu1797

4. transketolase, EC 2.2.1.1
   alpha-D-Ribose 5-phosphate + D-Xylulose 5-phosphate <-> Glyceraldehyde 3-phosphate + Sedoheptulose 7-phosphate  (cytosol)
   Genes: stu0312

5. transketolase, EC 2.2.1.1
   D-Erythrose 4-phosphate + D-Xylulose 5-phosphate <-> D-Fructose 6-phosphate + Glyceraldehyde 3-phosphate  (cytosol)
   Genes: stu0312

Subsystem: Pentose phosphate pathway